Naphthalene degradation in Escherichia coli O6:H1 (strain CFT073 / ATCC 700928 / UPEC)
Subsystem of Path2Models BMID000000141727, a genome-scale metabolic model of Escherichia coli O6:H1 (strain CFT073 / ATCC 700928 / UPEC). It holds 2 reactions and 4 genes.
The model assigns no subsystems; reactions are grouped by the KEGG pathway of their KEGG reaction, so a group may be only a fragment of its pathway. Arrows are two-way because the pipeline did not curate directions.

- H(+) + NADH(2-) + 1-naphthaldehyde <=> (1-naphthyl)methanol + NAD(+) in the intracellular. 1-hydroxymethylnaphthalene:NAD+ oxidoreductase (EC 1.1.1.1), encoded by c0465 or c1705 or c1911 or c4410.
- H(+) + NADH(2-) + 2-naphthaldehyde <=> (2-naphthyl)methanol + NAD(+) in the intracellular. (2-naphthyl)methanol:NAD+ oxidoreductase (EC 1.1.1.1, 1.1.1.90), encoded by c0465 or c1705 or c1911 or c4410.